Cysteine and methionine metabolism in an organism or community that the file does not name
Subsystem of Ochrobactrum_A_rhizosphaerae_MAG_02_testmultiplegenomes (TheMEMOLab/SalmonMicrobialGenomeAtlas_SMGA), a genome-scale metabolic model of an organism or community that the file does not name. It holds 19 reactions and 20 genes.
The model file names no subsystems; reactions are grouped by the subsystem or pathway that their identifiers have in BiGG, VMH, KEGG or MetaCyc, so a group may be only a fragment of its pathway.

1. S Adenosyl L homocysteine hydrolase, EC 3.3.1.1
   H2O + S-Adenosyl-L-homocysteine ⇌ Adenosine + L-Homocysteine  (cytosol)
   Genes: Ochrobactrum_A_rhizosphaerae_MAG_02__testmultiplegenomes.RAST.CDS.3359

2. 5 Methyltetrahydrofolate L homocysteine S methyltransferase, EC 2.1.1.13
   L-Homocysteine + 5-Methyltetrahydrofolate ⇌ L-Methionine + 5,6,7,8-Tetrahydrofolate  (cytosol)
   Genes: Ochrobactrum_A_rhizosphaerae_MAG_02__testmultiplegenomes.RAST.CDS.3471

3. L methionine methanethiol lyase deaminating2 oxobutanoate forming, EC 4.4.1.11
   H2O + L-Methionine ⇌ Ammonium + 2-Oxobutanoate + Methanethiol  (cytosol)
   Genes: Ochrobactrum_A_rhizosphaerae_MAG_02__testmultiplegenomes.RAST.CDS.2280

4. L methionine oxidized thioredoxin S oxidoreductase, EC 1.8.4.13, 1.8.4.14
   H2O + L-Methionine + Oxidized thioredoxin ⇌ Reduced thioredoxin + L-Methionine Sulfoxide  (cytosol)
   Genes: Ochrobactrum_A_rhizosphaerae_MAG_02__testmultiplegenomes.RAST.CDS.2350

5. O acetyl L homoserine acetate lyase L homocysteine forming
   O Acetyl L homoserine + Thiosulfate + Reduced thioredoxin → H+ + L-Homocysteine + Acetate + Sulfite + Oxidized thioredoxin  (cytosol)
   Genes: Ochrobactrum_A_rhizosphaerae_MAG_02__testmultiplegenomes.RAST.CDS.2442 or Ochrobactrum_A_rhizosphaerae_MAG_02__testmultiplegenomes.RAST.CDS.33

6. O Acetyl L homoserine succinate lyase adding cysteine, EC 2.5.1.48
   L-Cysteine + O Acetyl L homoserine ⇌ H+ + Acetate + L-Cystathionine  (cytosol)
   Genes: Ochrobactrum_A_rhizosphaerae_MAG_02__testmultiplegenomes.RAST.CDS.3520

7. RXN 721d
   L-Cysteine + O Acetyl L homoserine ⇌ H+ + Acetate + L-Cystathionine  (cytosol)
   Genes: Ochrobactrum_A_rhizosphaerae_MAG_02__testmultiplegenomes.RAST.CDS.3520

8. O Succinyl L homoserine succinate lyase adding cysteine, EC 2.5.1.48, 4.2.99.9
   L-Cysteine + O-Succinyl-L-homoserine ⇌ H+ + Succinate + L-Cystathionine  (cytosol)
   Genes: Ochrobactrum_A_rhizosphaerae_MAG_02__testmultiplegenomes.RAST.CDS.3520 or (Ochrobactrum_A_rhizosphaerae_MAG_02__testmultiplegenomes.RAST.CDS.2442 or Ochrobactrum_A_rhizosphaerae_MAG_02__testmultiplegenomes.RAST.CDS.33)

9. S Adenosyl L homocysteine homocysteinylribohydrolase, EC 3.2.2.9
   H2O + S-Adenosyl-L-homocysteine ⇌ Adenine + S-Ribosyl-L-homocysteine  (cytosol)
   Genes: Ochrobactrum_A_rhizosphaerae_MAG_02__testmultiplegenomes.RAST.CDS.117

10. Methylthioadenosine methylthioribohydrolase, EC 3.2.2.16, 3.2.2.9
   H2O + 5-Methylthioadenosine ⇌ Adenine + 5-Methylthio-D-ribose  (cytosol)
   Genes: Ochrobactrum_A_rhizosphaerae_MAG_02__testmultiplegenomes.RAST.CDS.117 and Ochrobactrum_A_rhizosphaerae_MAG_02__testmultiplegenomes.RAST.CDS.117

11. acetyl CoA L serine O acetyltransferase, EC 2.3.1.30
   L-Serine + Acetyl-CoA → CoA + O-Acetyl-L-serine  (cytosol)
   Genes: Ochrobactrum_A_rhizosphaerae_MAG_02__testmultiplegenomes.RAST.CDS.2802

12. O3 acetyl L serine hydrogen sulfide 2 amino 2 carboxyethyltransferase, EC 2.5.1.47, 2.5.1.65
   O-Acetyl-L-serine + Hydrogen sulfide → Acetate + L-Cysteine  (cytosol)
   Genes: Ochrobactrum_A_rhizosphaerae_MAG_02__testmultiplegenomes.RAST.CDS.2277

13. L Cysteine 2 oxoglutarate aminotransferase, EC 2.6.1.1, 2.6.1.3
   2-Oxoglutarate + L-Cysteine ⇌ L-Glutamate + Mercaptopyruvate  (cytosol)
   Genes: Ochrobactrum_A_rhizosphaerae_MAG_02__testmultiplegenomes.RAST.CDS.49 or Ochrobactrum_A_rhizosphaerae_MAG_02__testmultiplegenomes.RAST.CDS.2791 or Ochrobactrum_A_rhizosphaerae_MAG_02__testmultiplegenomes.RAST.CDS.282 or Ochrobactrum_A_rhizosphaerae_MAG_02__testmultiplegenomes.RAST.CDS.3207 or Ochrobactrum_A_rhizosphaerae_MAG_02__testmultiplegenomes.RAST.CDS.1123 or Ochrobactrum_A_rhizosphaerae_MAG_02__testmultiplegenomes.RAST.CDS.1144 or Ochrobactrum_A_rhizosphaerae_MAG_02__testmultiplegenomes.RAST.CDS.551

14. 3 Sulfino L alanine 4 carboxy lyase, EC 4.1.1.12
   H+ + 3-Sulfino-L-alanine ⇌ L-Alanine + Sulfur dioxide  (cytosol)
   Genes: Ochrobactrum_A_rhizosphaerae_MAG_02__testmultiplegenomes.RAST.CDS.906

15. O acetyl L homoserine hydrogen sulfide S 3 amino 3 carboxypropyltransferase, EC 2.5.1.49, 4.2.99.10
   Hydrogen sulfide + O Acetyl L homoserine → L-Homocysteine + Acetate  (cytosol)
   Genes: Ochrobactrum_A_rhizosphaerae_MAG_02__testmultiplegenomes.RAST.CDS.33 or Ochrobactrum_A_rhizosphaerae_MAG_02__testmultiplegenomes.RAST.CDS.2442

16. Succinyl CoA L homoserine O succinyltransferase, EC 2.3.1.46
   Succinyl-CoA + L-Homoserine → CoA + O-Succinyl-L-homoserine  (cytosol)
   Genes: Ochrobactrum_A_rhizosphaerae_MAG_02__testmultiplegenomes.RAST.CDS.2338

17. O Succinyl L homoserine succinate lyase deaminating 2 oxobutanoate forming, EC 2.5.1.48, 4.3.1.-
   H2O + O-Succinyl-L-homoserine → H+ + Ammonium + Succinate + 2-Oxobutanoate  (cytosol)
   Genes: Ochrobactrum_A_rhizosphaerae_MAG_02__testmultiplegenomes.RAST.CDS.3520

18. O4 succinyl L homoserine hydrogen sulfide S 3 amino 3 carboxypropyltransferase, EC 2.5.1.-, 2.5.1.48
   Hydrogen sulfide + O-Succinyl-L-homoserine → L-Homocysteine + Succinate  (cytosol)
   Genes: Ochrobactrum_A_rhizosphaerae_MAG_02__testmultiplegenomes.RAST.CDS.3520 or (Ochrobactrum_A_rhizosphaerae_MAG_02__testmultiplegenomes.RAST.CDS.2442 or Ochrobactrum_A_rhizosphaerae_MAG_02__testmultiplegenomes.RAST.CDS.33)

19. S adenosylmethioninamine putrescine 3 aminopropyltransferase, EC 2.5.1.16
   Putrescine + S-Adenosylmethioninamine → H+ + 5-Methylthioadenosine + Spermidine  (cytosol)
   Genes: Ochrobactrum_A_rhizosphaerae_MAG_02__testmultiplegenomes.RAST.CDS.2710

Genes: Ochrobactrum_A_rhizosphaerae_MAG_02__testmultiplegenomes.RAST.CDS.3359, Ochrobactrum_A_rhizosphaerae_MAG_02__testmultiplegenomes.RAST.CDS.117, Ochrobactrum_A_rhizosphaerae_MAG_02__testmultiplegenomes.RAST.CDS.2802, Ochrobactrum_A_rhizosphaerae_MAG_02__testmultiplegenomes.RAST.CDS.2280, Ochrobactrum_A_rhizosphaerae_MAG_02__testmultiplegenomes.RAST.CDS.906, Ochrobactrum_A_rhizosphaerae_MAG_02__testmultiplegenomes.RAST.CDS.49, Ochrobactrum_A_rhizosphaerae_MAG_02__testmultiplegenomes.RAST.CDS.2791, Ochrobactrum_A_rhizosphaerae_MAG_02__testmultiplegenomes.RAST.CDS.282, Ochrobactrum_A_rhizosphaerae_MAG_02__testmultiplegenomes.RAST.CDS.3207, Ochrobactrum_A_rhizosphaerae_MAG_02__testmultiplegenomes.RAST.CDS.1123, Ochrobactrum_A_rhizosphaerae_MAG_02__testmultiplegenomes.RAST.CDS.1144, Ochrobactrum_A_rhizosphaerae_MAG_02__testmultiplegenomes.RAST.CDS.551, Ochrobactrum_A_rhizosphaerae_MAG_02__testmultiplegenomes.RAST.CDS.2277, Ochrobactrum_A_rhizosphaerae_MAG_02__testmultiplegenomes.RAST.CDS.3471, Ochrobactrum_A_rhizosphaerae_MAG_02__testmultiplegenomes.RAST.CDS.3520, Ochrobactrum_A_rhizosphaerae_MAG_02__testmultiplegenomes.RAST.CDS.33, Ochrobactrum_A_rhizosphaerae_MAG_02__testmultiplegenomes.RAST.CDS.2442, Ochrobactrum_A_rhizosphaerae_MAG_02__testmultiplegenomes.RAST.CDS.2338, Ochrobactrum_A_rhizosphaerae_MAG_02__testmultiplegenomes.RAST.CDS.2710, Ochrobactrum_A_rhizosphaerae_MAG_02__testmultiplegenomes.RAST.CDS.2350